A KEGG organism pathway
Organism: Ehrlichia ruminantium Gardel (Prokaryotes > Bacteria > Alphaproteobacteria > Ehrlichia)
Genes are placed on KEGG's reference pathway by orthology. The organism may not use every step.

Reaction sequence 1
(1) ADP => dADP. dADP + Thioredoxin disulfide + H2O <=> Thioredoxin + ADP (R02017, EC 1.17.4.1). Catalysed by ribonucleoside-diphosphate reductase alpha chain: nrdA (ERGA_CDS_05830); ribonucleoside-diphosphate reductase beta chain: nrdB (ERGA_CDS_03290).
(2) dADP <=> dATP. ATP + dADP <=> ADP + dATP (R01137, EC 2.7.4.6). Catalysed by nucleoside-diphosphate kinase: ndk (ERGA_CDS_08980).
(3) New starting compound: GDP => dGDP. dGDP + Thioredoxin disulfide + H2O <=> GDP + Thioredoxin (R02019, EC 1.17.4.1). Catalysed by ribonucleoside-diphosphate reductase alpha chain: nrdA; ribonucleoside-diphosphate reductase beta chain: nrdB.
(4) dGDP <=> dGTP. ATP + dGDP <=> ADP + dGTP (R01857, EC 2.7.4.6). Catalysed by nucleoside-diphosphate kinase: ndk.
(5) New starting compound: CDP => dCDP. dCDP + Thioredoxin disulfide + H2O <=> Thioredoxin + CDP (R02024, EC 1.17.4.1). Catalysed by ribonucleoside-diphosphate reductase alpha chain: nrdA; ribonucleoside-diphosphate reductase beta chain: nrdB.
(6) dCDP <=> dCTP. ATP + dCDP <=> ADP + dCTP (R02326, EC 2.7.4.6). Catalysed by nucleoside-diphosphate kinase: ndk.
(7) New starting compound: UDP <=> dUDP. dUDP + Thioredoxin disulfide + H2O <=> Thioredoxin + UDP (R02018, EC 1.17.4.1). Catalysed by ribonucleoside-diphosphate reductase alpha chain: nrdA; ribonucleoside-diphosphate reductase beta chain: nrdB.
(8) dUDP <=> dUTP. ATP + dUDP <=> ADP + dUTP (R02331, EC 2.7.4.6). Catalysed by nucleoside-diphosphate kinase: ndk.

Reaction sequence 2
(1) UDP <=> dUDP. Reaction R02018 (nrdA, nrdB), as in step 7 of reaction sequence 1.
(2) dUDP <=> dUTP. Reaction R02331 (ndk), as in step 8 of reaction sequence 1.
(3) dUTP => dUMP. dUTP + H2O <=> dUMP + Diphosphate (R02100, EC 3.6.1.23). Catalysed by dUTP diphosphatase: dut (ERGA_CDS_05340).
(4) dUMP => dTMP. 5,10-Methylenetetrahydrofolate + dUMP + NADPH + H+ <=> Tetrahydrofolate + dTMP + NADP+ (R06613, EC 2.1.1.148). Catalysed by thymidylate synthase (FAD): thyX (ERGA_CDS_07060).
(5) dTMP => dTDP. ATP + dTMP <=> ADP + dTDP (R02094, EC 2.7.4.9). Catalysed by dTMP kinase: tmk (ERGA_CDS_07770).
(6) dTDP <=> dTTP. ATP + dTDP <=> ADP + dTTP (R02093, EC 2.7.4.6). Catalysed by nucleoside-diphosphate kinase: ndk.

Reaction sequence 3
(1) IMP => Xanthosine 5'-phosphate. IMP + NAD+ + H2O <=> Xanthosine 5'-phosphate + NADH + H+ (R01130, EC 1.1.1.205). Catalysed by IMP dehydrogenase: guaB (ERGA_CDS_07810).
(2) Xanthosine 5'-phosphate => GMP. ATP + Xanthosine 5'-phosphate + Ammonia <=> AMP + Diphosphate + GMP (R01230, EC 6.3.5.2). Catalysed by GMP synthase (glutamine-hydrolysing): guaA (ERGA_CDS_00650). Alternatively: ATP + Xanthosine 5'-phosphate + L-Glutamine + H2O <=> AMP + Diphosphate + GMP + L-Glutamate (R01231, EC 6.3.5.2). Catalysed by GMP synthase (glutamine-hydrolysing): guaA.
(3) GMP <=> GDP. ATP + GMP <=> ADP + GDP (R00332, EC 2.7.4.8). Catalysed by guanylate kinase: gmk (ERGA_CDS_06990).
(4) GDP <=> GTP. ATP + GDP <=> ADP + GTP (R00330, EC 2.7.4.6). Catalysed by nucleoside-diphosphate kinase: ndk.

Reaction sequence 4
(1) UMP <=> UDP. ATP + UMP <=> ADP + UDP (R00158, EC 2.7.4.22). Catalysed by uridylate kinase: pyrH (ERGA_CDS_07510), pyrH (ERGA_CDS_07540).
(2) UDP <=> UTP. ATP + UDP <=> ADP + UTP (R00156, EC 2.7.4.6). Catalysed by nucleoside-diphosphate kinase: ndk.
(3) UTP => CTP. ATP + UTP + Ammonia <=> ADP + Orthophosphate + CTP (R00571, EC 6.3.4.2). Catalysed by CTP synthase: pyrG (ERGA_CDS_01090). Alternatively: ATP + UTP + L-Glutamine + H2O <=> ADP + Orthophosphate + CTP + L-Glutamate (R00573, EC 6.3.4.2). Catalysed by CTP synthase: pyrG.
(4) CTP <=> CDP. ATP + CDP <=> ADP + CTP (R00570, EC 2.7.4.6). Catalysed by nucleoside-diphosphate kinase: ndk.

Reaction sequence 5
(1) IMP => N6-(1,2-Dicarboxyethyl)-AMP. GTP + IMP + L-Aspartate <=> GDP + Orthophosphate + N6-(1,2-Dicarboxyethyl)-AMP (R01135, EC 6.3.4.4). Catalysed by adenylosuccinate synthase: purA (ERGA_CDS_05810).
(2) N6-(1,2-Dicarboxyethyl)-AMP => AMP. N6-(1,2-Dicarboxyethyl)-AMP <=> Fumarate + AMP (R01083, EC 4.3.2.2). Catalysed by adenylosuccinate lyase: purB (ERGA_CDS_02460).
(3) AMP <=> ADP. ATP + AMP <=> 2 ADP (R00127, EC 2.7.4.3). Catalysed by adenylate kinase: adk (ERGA_CDS_06090).
(4) ADP <=> ATP. ATP + NDP <=> ADP + Nucleoside triphosphate (R00331, EC 2.7.4.6). Catalysed by nucleoside-diphosphate kinase: ndk.

Further reactions
IMP => Inosine. IMP + H2O <=> Inosine + Orthophosphate (R01126, EC 3.1.3.5). Catalysed by 5'/3'-nucleotidase: surE (ERGA_CDS_03050).
AMP => Adenosine. AMP + H2O <=> Adenosine + Orthophosphate (R00183, EC 3.1.3.5). Catalysed by 5'/3'-nucleotidase: surE.
GMP => Guanosine. GMP + H2O <=> Guanosine + Orthophosphate (R01227, EC 3.1.3.5). Catalysed by 5'/3'-nucleotidase: surE.
dGTP => Deoxyguanosine. dGTP + H2O <=> Deoxyguanosine + Triphosphate (R01856, EC 3.1.5.1). Catalysed by dGTPase: ERGA_CDS_03820.
dGMP => Deoxyguanosine. dGMP + H2O <=> Deoxyguanosine + Orthophosphate (R01968, EC 3.1.3.5). Catalysed by 5'/3'-nucleotidase: surE.
dGMP <=> dGDP. ATP + dGMP <=> ADP + dGDP (R02090, EC 2.7.4.8). Catalysed by guanylate kinase: gmk.
UMP => Uridine. UMP + H2O <=> Uridine + Orthophosphate (R00963, EC 3.1.3.5). Catalysed by 5'/3'-nucleotidase: surE.
CMP => Cytidine. CMP + H2O <=> Cytidine + Orthophosphate (R00511, EC 3.1.3.5). Catalysed by 5'/3'-nucleotidase: surE.
CMP <=> CDP. ATP + CMP <=> ADP + CDP (R00512, EC 2.7.4.25). Catalysed by CMP/dCMP kinase: cmk (ERGA_CDS_06330).
dUMP => dUDP. ATP + dUMP <=> ADP + dUDP (R02098, EC 2.7.4.9). Catalysed by dTMP kinase: tmk.
dUMP => Deoxyuridine. dUMP + H2O <=> Deoxyuridine + Orthophosphate (R02102, EC 3.1.3.5). Catalysed by 5'/3'-nucleotidase: surE.
dCMP => Deoxycytidine. dCMP + H2O <=> Deoxycytidine + Orthophosphate (R01664, EC 3.1.3.5). Catalysed by 5'/3'-nucleotidase: surE.
dCMP <=> dCDP. ATP + dCMP <=> ADP + dCDP (R01665, EC 2.7.4.25). Catalysed by CMP/dCMP kinase: cmk.
dCTP => dUTP. dCTP + H2O <=> dUTP + Ammonia (R02325, EC 3.5.4.13). Catalysed by dCTP deaminase: dcd (ERGA_CDS_07260).
dTMP => Thymidine. dTMP + H2O <=> Thymidine + Orthophosphate (R01569, EC 3.1.3.5). Catalysed by 5'/3'-nucleotidase: surE.
dTTP => dTMP. dTTP + H2O <=> dTMP + Diphosphate (R11323, EC 3.6.1.-). Catalysed by nucleoside triphosphate pyrophosphatase: maf (ERGA_CDS_05250).
Xanthosine 5'-phosphate => Xanthosine. Xanthosine 5'-phosphate + H2O <=> Xanthosine + Orthophosphate (R02719, EC 3.1.3.5). Catalysed by 5'/3'-nucleotidase: surE.
UTP => UMP. UTP + H2O <=> UMP + Diphosphate (R00662, EC 3.6.1.-). Catalysed by nucleoside triphosphate pyrophosphatase: maf.
CTP => CMP. CTP + H2O <=> CMP + Diphosphate (R00515, EC 3.6.1.-). Catalysed by nucleoside triphosphate pyrophosphatase: maf.
dIDP <=> dITP. ATP + dIDP <=> ADP + dITP (R03530, EC 2.7.4.6). Catalysed by nucleoside-diphosphate kinase: ndk.
2'-Deoxyinosine 5'-phosphate => Deoxyinosine. 2'-Deoxyinosine 5'-phosphate + H2O <=> Deoxyinosine + Orthophosphate (R12958, EC 3.1.3.5). Catalysed by 5'/3'-nucleotidase: surE.
IDP <=> ITP. ATP + IDP <=> ADP + ITP (R00722, EC 2.7.4.6). Catalysed by nucleoside-diphosphate kinase: ndk.
dAMP <=> dADP. ATP + dAMP <=> ADP + dADP (R01547, EC 2.7.4.3). Catalysed by adenylate kinase: adk.
dAMP => Deoxyadenosine. dAMP + H2O <=> Deoxyadenosine + Orthophosphate (R02088, EC 3.1.3.5). Catalysed by 5'/3'-nucleotidase: surE.

This pathway is Nucleotide metabolism - Ehrlichia ruminantium Gardel.
KEGG pathway erg01232
Class: Pathway map

Modules complete in this genome
Adenine ribonucleotide biosynthesis, IMP => ADP,ATP (M00049)
Guanine ribonucleotide biosynthesis, IMP => GDP,GTP (M00050)
Pyrimidine ribonucleotide biosynthesis, UMP => UDP/UTP,CDP/CTP (M00052)
Deoxyribonucleotide biosynthesis, ADP/GDP/CDP/UDP => dATP/dGTP/dCTP/dUTP (M00053)
Pyrimidine deoxyribonucleotide biosynthesis, UDP => dTTP (M00938)
